v1 (niazchebuet/mazie_CH): Citric Acid Cycle
Organism: an organism or community that the file does not name
7 reactions and 11 genes.
The model file names no subsystems; reactions are grouped by the subsystem or pathway that their identifiers have in BiGG, VMH, KEGG or MetaCyc, so a group may be only a fragment of its pathway.

reaction | equation | compartment | EC | gene rule | PMID
Citrate synthase | Acetyl coenzyme A + Water (mitochondrial) + Oxaloacetate (mitochondrial) → Citrate (mitochondrial) + CoA | mitochondria | 2.3.3.1 | 229410 or 368021 | -
Isocitrate dehydrogenase (NADP+) | Isocitrate + NADP+ ⇌ 2-Oxoglutarate + CO2 + NADPH | cytoplasm | 1.1.1.42 | 399341 | -
alpha-ketoglutarate dehydrogenase | 2-Oxoglutarate (mitochondrial) + H+ + (thiamine diphosphate)-alpha-ketoglutarate dehydrogenase → Decarboxylated 2-Oxoglutarate bound to alpha-ketoglutarate dehydrogenase + CO2 | mitochondria | 1.2.4.2 | 197545 or 406541 or 230260 | -
Succinate dehydrogenase (ubiquinone) | Ubiquinone (mitochondrial) + Succinate (mitochondrial) ⇌ Fumarate (mitochondrial) + Ubiquinol (mitochondrial) | mitochondria | 1.3.5.1 | 289350 or 293677 or 211261 or 228691 | -
Fumarate hydratase | Fumarate (mitochondrial) + Water (mitochondrial) ⇌ (S)-Malate (mitochondrial) | mitochondria | 4.2.1.2 | 360572 | -
RNBC_83 | FAD (mitochondrial) + Succinate (mitochondrial) ⇌ Fumarate (mitochondrial) + FADH2 (mitochondrial) | mitochondria | 1.3.5.1 | 293677 or 211261 or 289350 or 228691 | -
Fumarate hydratase | (S)-Malate ⇌ Fumarate + H2O | cytoplasm | 4.2.1.2 | 360572 | -

Genes: 229410, 368021, 399341, 197545, 406541, 230260, 289350, 293677, 211261, 228691, 360572